Arginine and proline metabolism in an organism that the file does not name
Subsystem of halo_metacyc_kegg (Halo-GEM), a genome-scale metabolic model of an organism that the file does not name. It holds 9 reactions and 7 genes.

reaction | equation | compartment | EC | gene rule | PMID
L-proline:NAD+ 2-oxidoreductase | 1-pyrroline-2-carboxylate + NADH + H+ → NAD+ + L-proline | system | 1.5.1.1, 1.5.1.49 | TD01GL000677 | -
L-Proline:NAD+ 5-oxidoreductase | NAD+ + L-proline ⇌ (S)-1-pyrroline-5-carboxylate + NADH + H+ | system | 1.5.1.2 | TD01GL000386 | -
(S)-1-pyrroline-5-carboxylate:NADP+ oxidoreductase | (S)-1-pyrroline-5-carboxylate + NADP+ + 2 H2O ⇌ L-glutamate + NADPH + H+ | system | 1.2.1.88 | TD01GL001349 or TD01GL001351 | -
trans-4-Hydroxy-L-proline:NAD+ 5-oxidoreductase | Hydroxyproline + NAD+ ⇌ NADH + H+ + (3R,5S)-3-hydroxy-1-pyrroline-5-carboxylate | system | 1.5.1.2 | TD01GL000386 | -
trans-4-Hydroxy-L-proline:NADP+ 5-oxidoreductase | Hydroxyproline + NADP+ ⇌ NADPH + H+ + (3R,5S)-3-hydroxy-1-pyrroline-5-carboxylate | system | 1.5.1.2 | TD01GL000386 | -
L-1-pyrroline-3-hydroxy-5-carboxylate:NADP+ oxidoreductase | NADP+ + (3R,5S)-3-hydroxy-1-pyrroline-5-carboxylate + 2 H2O ⇌ erythro-4-hydroxy-L-glutamate + NADPH + H+ | system | 1.2.1.88 | TD01GL001349 or TD01GL001351 | -
L-erythro-4-Hydroxyglutamate:NAD+ oxidoreductase | L-4-hydroxyglutamate semialdehyde + NAD+ + H2O → erythro-4-hydroxy-L-glutamate + NADH + H+ | system | 1.2.1.88 | TD01GL001349 or TD01GL001351 | -
4-(gamma-L-glutamylamino)butanal:NAD+ oxidoreductase | 4-(gamma-L-glutamylamino)butanal + NAD+ + H2O ⇌ 4-(gamma-L-glutamylamino)butanoate + NADH + H+ | system | 1.2.1.99 | TD01GL003388 or TD01GL003376 | -
cis-4-hydroxy-D-proline:acceptor oxidoreductase | Acceptor + (4R)-4-hydroxy-D-proline → Reduced acceptor + 1-pyrroline-4-hydroxy-2-carboxylate | system | 1.5.99.- | TD01GL000331 | -

Genes: TD01GL001349, TD01GL001351, TD01GL000677, TD01GL000386, TD01GL003388, TD01GL003376, TD01GL000331